One subsystem of denitrification_state (tracykuper/mimics), a genome-scale metabolic model of Pseudomonas aeruginosa UCBPP-PA14: 4 reactions and 5 genes.

reaction | equation | compartment | EC | gene rule | PMID
Glutamate synthase (NADPH) | NADP + 2 L-Glutamate => NADPH + 2-Oxoglutarate + L-Glutamine + H+ | default | 1.4.1.13, 1.4.1.14 | gltB and gltD | -
Glutamine phosphoribosyldiphosphate amidotransferase | H2O + L-Glutamine + PRPP => PPi + L-Glutamate + 5-Phosphoribosylamine + H+ | default | 2.4.2.14 | purF | -
Glutamyl-tRNA synthetase | ATP + L-Glutamate + tRNA-Glu => PPi + AMP + L-Glutamyl-tRNA-Glu | default | 6.1.1.17, 6.1.1.24 | gltx | -
Glutamine-fructose-6-phosphate transaminase | L-Glutamine + D-fructose-6-phosphate => L-Glutamate + D-Glucosamine phosphate | default | 2.6.1.16 | glmS | -

Genes: gltB, gltD, purF, gltx, glmS

Subsystem: Glutamate metabolism